Reactions with no subsystem in an organism or community that the file does not name
Subsystem of MEint885_SEED_model (joshamilton/Hamilton_acI_2017), a genome-scale metabolic model of an organism or community that the file does not name. It holds 139 reactions and 96 genes.

- H+ + H2O + met-L-ala-L ⇌ L-Methionine + L-Alanine in the cytosol_0. aminopeptidase, encoded by MEint885_CDS_1544 or MEint885_CDS_1296.
- H2O + ala-L-Thr-L ⇌ L-Threonine + L-Alanine in the cytosol_0. aminopeptidase, encoded by MEint885_CDS_1544 or MEint885_CDS_1296.
- H2O + ala-L-glu-L ⇌ L-Glutamate + L-Alanine in the cytosol_0. aminopeptidase, encoded by MEint885_CDS_1544 or MEint885_CDS_1296.
- H2O + gly-glu-L ⇌ L-Glutamate + Glycine in the cytosol_0. aminopeptidase, encoded by MEint885_CDS_1544 or MEint885_CDS_1296.
- 4-Hydroxy-L-glutamate + 2-Oxoglutarate ⇌ 4-Hydroxy-2-oxoglutarate + L-Glutamate in the cytosol_0. 4-Hydroxy-L-glutamate:2-oxoglutarate aminotransferase (EC 2.6.1.23), encoded by MEint885_CDS_1492 or MEint885_CDS_1328.
- 10-Formyltetrahydrofolate + ATP + L-Glutamate → H+ + Phosphate + ADP + 10-Formyl-THF-L-glutamate in the cytosol_0. 10-Formyltetrahydrofolate:L-glutamate ligase (ADP-forming) (EC 6.3.2.17), encoded by MEint885_CDS_1633 and MEint885_CDS_1633.
- 0.010648 Dianteisoheptadecanoylphosphatidylglycerol + 0.00309647 FAD + 0.00309647 2-Demethylmenaquinone 8 + 0.241799 L-Isoleucine + 0.50987 Glycine + 0.010648 Diisoheptadecanoylphosphatidylethanolamine + 0.00309647 NADP + 0.427934 L-Alanine + Protein biosynthesis + 0.0761465 L-Cysteine + 0.010648 Diisoheptadecanoylphosphatidylglycerol + 0.00309647 Zn2+ + 0.0250106 core oligosaccharide lipid A + 35.5403 H2O + 0.127801 L-Methionine + 0.154519 L-Phenylalanine + 0.0160207 dGTP + 0.0250106 Peptidoglycan polymer (n subunits) + 0.120677 L-Tyrosine + 0.00309647 CoA + 0.010648 Dianteisoheptadecanoylphosphatidylethanolamine + 0.00309647 Siroheme + 0.135407 GTP + 0.00309647 Cl- + 0.00309647 5-Methyltetrahydrofolate + 0.184355 L-Proline + 0.0908319 UTP + 0.00309647 Tetrahydrofolate + 0.00309647 Cu2+ + 0.352233 L-Valine + 0.010648 Stearoylcardiolipin (B. subtilis) + 0.00309647 10-Formyltetrahydrofolate + 0.375389 L-Leucine + 0.00309647 Spermidine + 0.00309647 Mn2+ + 0.00309647 Mg + 0.200831 L-Aspartate + 0.211073 L-Threonine + 0.285438 L-Lysine + 0.00309647 Putrescine + 0.00309647 Sulfate + 0.010648 Phosphatidylglycerol dioctadecanoyl + 0.010648 Isoheptadecanoylcardiolipin (B. subtilis) + 0.0792636 L-Histidine + 0.0472019 L-Tryptophan + RNA transcription + 0.00309647 TPP + 0.200831 L-Asparagine + 0.0250106 Bactoprenyl diphosphate + 0.179456 L-Serine + 0.219088 L-Glutamine + DNA replication + 0.00309647 Riboflavin + 0.00309647 Ca2+ + 0.0160207 dCTP + 0.00309647 Fe2+ + 0.010648 Anteisoheptadecanoylcardiolipin (B. subtilis) + 0.00309647 GSH + 0.00309647 Pyridoxal phosphate + 0.00309647 NAD + 0.00309647 Calomide + 0.00309647 Menaquinone 8 + 0.0160207 TTP + 0.00309647 Co2+ + 0.00309647 K+ + 0.0160207 dATP + 0.00309647 Ubiquinone-8 + 40.1102 ATP + 0.00309647 fe3 + 0.00309647 ACP + 0.00309647 S-Adenosyl-L-methionine + 0.0841036 CTP + 0.010648 phosphatidylethanolamine dioctadecanoyl + 0.246697 L-Arginine + 0.00309647 Heme + 0.219088 L-Glutamate → 40 ADP + 0.0250106 Peptidoglycan polymer (n-1 subunits) + 0.00309647 Dimethylbenzimidazole + 40 H+ + 0.00309647 Cobinamide + 0.00309647 apo-ACP + Biomass + 0.484601 PPi + 39.9969 Phosphate in the cytosol_0. GramNegativeBiomass auto biomass, no gene assigned.
- Peptidoglycan polymer (n-1 subunits) + Undecaprenyl-diphospho-N-acetylmuramoyl--N-acetylglucosamine-L-ala-D-glu-meso-2-6-diaminopimeloyl-D-ala-D-ala ⇌ Bactoprenyl diphosphate + Peptidoglycan polymer (n subunits) in the cytosol_0. Peptidoglycan subunit synthesis, encoded by MEint885_CDS_1607.
- gly-asp-L + H2O ⇌ L-Aspartate + Glycine in the cytosol_0. aminopeptidase (EC 3.4.13.18), encoded by MEint885_CDS_1544 or MEint885_CDS_1296.
- Gly-Cys + H2O ⇌ L-Cysteine + Glycine in the cytosol_0. Gly-Cys aminopeptidase (EC 3.4.11.2), encoded by MEint885_CDS_1544 or MEint885_CDS_1296.
- gly-asn-L + H2O ⇌ L-Asparagine + Glycine in the cytosol_0. aminopeptidase, encoded by MEint885_CDS_1544 or MEint885_CDS_1296.
- Gly-Leu + H2O ⇌ L-Leucine + Glycine in the cytosol_0. Gly-Leu aminopeptidase (EC 3.4.11.2), encoded by MEint885_CDS_1544 or MEint885_CDS_1296.
- H2O + L-alanylglycine ⇌ L-Alanine + Glycine in the cytosol_0. aminopeptidase (EC 3.4.13.18), encoded by MEint885_CDS_1544 or MEint885_CDS_1296.
- H2O + Gly-Gln ⇌ L-Glutamine + Glycine in the cytosol_0. aminopeptidase (EC 3.4.13.18), encoded by MEint885_CDS_1544 or MEint885_CDS_1296.
- Gly-Phe + H2O ⇌ L-Phenylalanine + Glycine in the cytosol_0. Gly-Phe aminopeptidase (EC 3.4.11.2), encoded by MEint885_CDS_1544 or MEint885_CDS_1296.
- H2O + Gly-Tyr ⇌ L-Tyrosine + Glycine in the cytosol_0. Gly-Try aminopeptidase (EC 3.4.11.2), encoded by MEint885_CDS_1544 or MEint885_CDS_1296.
- Gly-Met + H2O ⇌ L-Methionine + Glycine in the cytosol_0. aminopeptidase (EC 3.4.13.18), encoded by MEint885_CDS_1544 or MEint885_CDS_1296.
- ATP + 1-deoxy-D-xylulose5-phosphate + L-Tyrosine + L-Cysteine → 4-Hydroxy-benzylalcohol + AMP + 4-Methyl-5--2-phosphoethyl-thiazole + L-Alanine + H2O + CO2 + PPi in the cytosol_0. thiazole phosphate synthesis, encoded by unknown genes and MEint885_CDS_1143 and unknown genes.
- H2O + ala-L-asp-L ⇌ L-Aspartate + L-Alanine in the cytosol_0. aminopeptidase (EC 3.4.13.18), encoded by MEint885_CDS_1544 or MEint885_CDS_1296.
- H2O + Ala-His ⇌ L-Histidine + L-Alanine in the cytosol_0. aminopeptidase (EC 3.4.13.18), encoded by MEint885_CDS_1544 or MEint885_CDS_1296.
- H2O + Ala-Gln ⇌ L-Glutamine + L-Alanine in the cytosol_0. aminopeptidase (EC 3.4.13.18), encoded by MEint885_CDS_1544 or MEint885_CDS_1296.
- Isopentadecanoyllipoteichoic acid (n=24), linked, unsubstituted + 24 UDP-glucose ⇌ Isopentadecanoyllipoteichoic acid (n=24), linked, glucose substituted + 24 UDP in the cytosol_0. isopentadecanoyl-lipoteichoic acid synthesis (n=24), linked, glucose substituted (EC 2.4.1.52), encoded by MEint885_CDS_1225.
- H2O + Glyoxalate + NAD ⇌ 2 H+ + Oxalate + NADH in the cytosol_0. aldehyde dehydrogenase (glyoxylate, NAD), encoded by MEint885_CDS_848 or MEint885_CDS_1699.
- H+ + 10-methyl-3-oxo-undecanoyl-ACP + NADPH ⇌ NADP + 10-methyl-3-hydroxy-undecanoyl-ACP in the cytosol_0. 10-methyl-3-oxo-undecanoyl-ACP:NADP+ oxidoreductase (EC 1.1.1.0), encoded by MEint885_CDS_1305 or MEint885_CDS_1466.
- H+ + 10-methyl-3-oxo-dodecanoyl-ACP + NADPH ⇌ 10-methyl-3-hydroxy-dodecanoyl-ACP + NADP in the cytosol_0. 10-methyl-3-oxo-dodecanoyl-ACP:NADP+ oxidoreductase (EC 1.1.1.0), encoded by MEint885_CDS_1305 or MEint885_CDS_1466.
- Prenol-45n teichoic acid + 45 UDP-glucose ⇌ 45 UDP + Prenol-45n teichoic acid-glucose substituted in the cytosol_0. Poly(glycerol-phosphate) alpha-glucosyltransferase (EC 2.4.1.52), encoded by MEint885_CDS_1225.
- 3-Oxo-2-methylpropanoate + NAD + CoA ⇌ Propionyl-CoA + CO2 + NADH in the cytosol_0. 2-Methyl-3-oxopropanoate:NAD+ oxidoreductase (CoA-propanoylating) (EC 1.2.1.27), encoded by MEint885_CDS_1504 or MEint885_CDS_1316.
- H+ + 12-methyl-3-oxo-tetra-decanoyl-ACP + NADPH ⇌ 12-methyl-3-hydroxy-tetra-decanoyl-ACP + NADP in the cytosol_0. 12-methyl-3-oxo-tetra-decanoyl-ACP:NADP+ oxidoreductase (EC 1.1.1.0), encoded by MEint885_CDS_1305 or MEint885_CDS_1466.
- Myristoyllipoteichoic acid (n=24), linked, unsubstituted + 24 UDP-N-acetylglucosamine ⇌ 24 UDP + Myristoyllipoteichoic acid (n=24), linked, N-acetyl-D-glucosamine in the cytosol_0. myristoyl-lipoteichoic acid synthesis (n=24), linked, N-acetylglucosamine substituted (EC 2.7.8.-), encoded by MEint885_CDS_1237 or MEint885_CDS_981.
- H+ + ATP + CoA + fa3 → AMP + PPi + fa3coa in the cytosol_0. FACOAL150(ISO) (EC 6.2.1.3), encoded by MEint885_CDS_1228.
- 1-isopentadecanoyl-sn-glycerol 3-phosphate + fa3coa → 1,2-diisopentadecanoyl-sn-glycerol 3-phosphate + CoA in the cytosol_0. isopentadecanoyl-1-acylglycerol-3-phosphate O-acyltransferase (EC 2.3.1.51), encoded by MEint885_CDS_1355 or MEint885_CDS_865 or MEint885_CDS_1552 or MEint885_CDS_948.
- 1,2-diisopentadecanoyl-sn-glycerol 3-phosphate + CTP ⇌ PPi + CDP-1,2-diisopentadecanoylglycerol in the cytosol_0. isopentadecanoyl-phosphatidate cytidylyltransferase (EC 2.7.7.41), encoded by MEint885_CDS_1581.
- Glycerol-3-phosphate + CDP-1,2-diisopentadecanoylglycerol ⇌ Diisopentadecanoylphosphatidylglycerophosphate + CMP in the cytosol_0. isopentadecanoyl-CDPdiacylglycerol:sn-glycerol-3-phosphate 3-phosphatidyltransferase (EC 2.7.8.5), encoded by MEint885_CDS_927 or MEint885_CDS_1669 or MEint885_CDS_1383.
- ATP + NH3 + Undecaprenyl-diphospho-N-acetylmuramoyl--N-acetylglucosamine-L-ala-D-glu-meso-2-6-diaminopimeloyl-D-ala-D-ala → H+ + Phosphate + Undecaprenyl-diphospho-N-acetylmuramoyl-(N-acetylglucosamine)-L-alanyl-D-glutaminyl-meso-2,6-diaminopimeloyl-D-alanyl-D-alanine + ADP in the cytosol_0. Undecaprenyl-diphospho-N-acetylmuramoyl-(N-acetylglucosamine)- (EC 6.3.1.2), encoded by MEint885_CDS_868.
- H2O + DKDI → H+ + DKH in the cytosol_0. rxn03931 (EC 3.7.1.-), encoded by MEint885_CDS_1434.
- ATP + DKH ⇌ DKHP + ADP in the cytosol_0. ATP:5-dehydro-2-deoxy-D-gluconate 6-phosphotransferase (EC 2.7.1.92), encoded by MEint885_CDS_1435 and MEint885_CDS_1436.
- → Protein biosynthesis in the cytosol_0. Protein biosynthesis, encoded by MEint885_CDS_1416 and unknown genes and (MEint885_CDS_1636 or MEint885_CDS_1105) and unknown genes and (MEint885_CDS_1141 or MEint885_CDS_976) and unknown gene and MEint885_CDS_1512 and (MEint885_CDS_1121 or MEint885_CDS_1489) and unknown gene and MEint885_CDS_1005 and unknown genes and MEint885_CDS_1151 and unknown gene and MEint885_CDS_1721 and (MEint885_CDS_1120 or MEint885_CDS_1490) and MEint885_CDS_855 and MEint885_CDS_1482 and unknown genes and MEint885_CDS_1537 and MEint885_CDS_1565 and unknown genes and MEint885_CDS_1350 and unknown genes and MEint885_CDS_1118 and MEint885_CDS_1690 and MEint885_CDS_1720 and unknown genes and MEint885_CDS_1047 and unknown genes and MEint885_CDS_856 and unknown gene and MEint885_CDS_1538 and MEint885_CDS_1535 and MEint885_CDS_1360 and MEint885_CDS_854 and MEint885_CDS_1634 and unknown gene and MEint885_CDS_940 and unknown genes and MEint885_CDS_1722 and unknown genes and (MEint885_CDS_970 or MEint885_CDS_1279) and MEint885_CDS_1049 and unknown genes and MEint885_CDS_1187 and unknown genes and MEint885_CDS_1004.
- 24 UDP-glucose + Anteisoheptadecanoyllipoteichoic acid (n=24), linked, unsubstituted ⇌ Anteisoheptadecanoyllipoteichoic acid (n=24), linked, glucose substituted + 24 UDP in the cytosol_0. anteisoheptadecanoyl-lipoteichoic acid synthesis (n=24), linked, glucose substituted (EC 2.4.1.52), encoded by MEint885_CDS_1225.
- 24 UDP-N-acetylglucosamine + Anteisoheptadecanoyllipoteichoic acid (n=24), linked, unsubstituted ⇌ 24 UDP + Anteisoheptadecanoyllipoteichoic acid (n=24), linked, N-acetyl-D-glucosamine in the cytosol_0. anteisoheptadecanoyl-lipoteichoic acid synthesis (n=24), linked, N-acetylglucosamine substituted (EC 2.7.8.-), encoded by MEint885_CDS_1237 or MEint885_CDS_981.
- → DNA replication in the cytosol_0. DNA replication, encoded by unknown genes and MEint885_CDS_1256 and unknown genes and (MEint885_CDS_1519 or MEint885_CDS_888) and MEint885_CDS_1182 and unknown gene and MEint885_CDS_1269 and unknown gene and MEint885_CDS_1368 and unknown gene and MEint885_CDS_1127 and MEint885_CDS_1370 and unknown genes and MEint885_CDS_1291 and unknown gene and MEint885_CDS_1563 and unknown gene and MEint885_CDS_1145 and (MEint885_CDS_1056 or MEint885_CDS_1126).
- 5-methyl-3-oxo-hexanoyl-ACP + H+ + NADPH ⇌ NADP + 5-methyl-3-hydroxy-hexanoyl-ACP in the cytosol_0. 5-methyl-3-oxo-hexanoyl-ACP:NADP+ oxidoreductase (EC 1.1.1.0), encoded by MEint885_CDS_1305 or MEint885_CDS_1466.
- 1-octadec-11-enoyl-sn-glycerol 3-phosphate + Octadecenoyl-ACP → ACP + 1,2-dioctadec-11-enoyl-sn-glycerol 3-phosphate in the cytosol_0. 1-octadec-7-enoyl-sn-glycerol 3-phosphate O-acyltransferase (n-C18:1) (EC 2.3.1.51), encoded by MEint885_CDS_1355 or MEint885_CDS_865 or MEint885_CDS_1552 or MEint885_CDS_948.
- 1,2-dioctadec-11-enoyl-sn-glycerol 3-phosphate + CTP ⇌ CDP-1,2-dioctadec-11-enoylglycerol + PPi in the cytosol_0. CDP-diacylglycerol synthetase (n-C18:1) (EC 2.7.7.41), encoded by MEint885_CDS_1581.
- CDP-1,2-dioctadec-11-enoylglycerol + Glycerol-3-phosphate ⇌ Phosphatidylglycerophosphate dioctadec-11-enoyl + CMP in the cytosol_0. Phosphatidylglycerol synthase (n-C18:1) (EC 2.7.8.5), encoded by MEint885_CDS_927 or MEint885_CDS_1669 or MEint885_CDS_1383.
- 1-tetradecanoyl-sn-glycerol 3-phosphate + Myristoyl-CoA → 1,2-ditetradecanoyl-sn-glycerol 3-phosphate + CoA in the cytosol_0. myristoyl-1-acylglycerol-3-phosphate O-acyltransferase (EC 2.3.1.51), encoded by MEint885_CDS_1355 or MEint885_CDS_865 or MEint885_CDS_1552 or MEint885_CDS_948.
- 1,2-ditetradecanoyl-sn-glycerol 3-phosphate + CTP ⇌ CDP-1,2-ditetradecanoylglycerol + PPi in the cytosol_0. CDP-diacylglycerol synthetase (n-C14:0) (EC 2.7.7.41), encoded by MEint885_CDS_1581.
- CDP-1,2-ditetradecanoylglycerol + Glycerol-3-phosphate ⇌ Phosphatidylglycerophosphate ditetradecanoyl + CMP in the cytosol_0. Phosphatidylglycerol synthase (n-C14:0) (EC 2.7.8.5), encoded by MEint885_CDS_927 or MEint885_CDS_1669 or MEint885_CDS_1383.
- Anteisopentadecanoyllipoteichoic acid (n=24), linked, unsubstituted + 24 UDP-glucose ⇌ 24 UDP + Anteisopentadecanoyllipoteichoic acid (n=24), linked, glucose substituted in the cytosol_0. anteisopentadecanoyl-lipoteichoic acid synthesis (n=24), linked, glucose substituted (EC 2.4.1.52), encoded by MEint885_CDS_1225.
- Ubiquinone-8 + FADH2 → FAD + Ubiquinol-8 in the cytosol_0. succinate dehyrdogenase, encoded by MEint885_CDS_1695 and MEint885_CDS_1694.
- 1-dodecanoyl-sn-glycerol 3-phosphate + Dodecanoyl-ACP → 1,2-didodecanoyl-sn-glycerol 3-phosphate + ACP in the cytosol_0. 1-tetradecanoyl-sn-glycerol 3-phosphate O-acyltransferase (n-C12:0) (EC 2.3.1.51), encoded by MEint885_CDS_1355 or MEint885_CDS_865 or MEint885_CDS_1552 or MEint885_CDS_948.
- 1,2-didodecanoyl-sn-glycerol 3-phosphate + CTP ⇌ PPi + CDP-1,2-didodecanoylglycerol in the cytosol_0. CDP-diacylglycerol synthetase (n-C12:0) (EC 2.7.7.41), encoded by MEint885_CDS_1581.
- Glycerol-3-phosphate + CDP-1,2-didodecanoylglycerol ⇌ Phosphatidylglycerophosphate didodecanoyl + CMP in the cytosol_0. Phosphatidylglycerol synthase (n-C12:0) (EC 2.7.8.5), encoded by MEint885_CDS_927 or MEint885_CDS_1669 or MEint885_CDS_1383.
- H+ + 11-methyl-3-oxo-dodecanoyl-ACP + NADPH ⇌ 11-methyl-3-hydroxy-dodecanoyl-ACP + NADP in the cytosol_0. 11-methyl-3-oxo-dodecanoyl-ACP:NADP+ oxidoreductase (EC 1.1.1.0), encoded by MEint885_CDS_1305 or MEint885_CDS_1466.
- H+ + 3-Oxooctodecanoyl-ACP + NADPH ⇌ NADP + 3-Hydroxyoctodecanoyl-ACP in the cytosol_0. 3-Hydroxyoctodecanoyl-ACP:NADP+ oxidoreductase (EC 1.1.1.0), encoded by MEint885_CDS_1305 or MEint885_CDS_1466.
- H+ + 8-methyl-3-oxo-decanoyl-ACP + NADPH ⇌ NADP + 8-methyl-3-hydroxy-decanoyl-ACP in the cytosol_0. 8-methyl-3-oxo-decanoyl-ACP:NADP+ oxidoreductase (EC 1.1.1.0), encoded by MEint885_CDS_1305 or MEint885_CDS_1466.
- Palmitoyl-CoA + 1-hexadecanoyl-sn-glycerol 3-phosphate → 1,2-dihexadecanoyl-sn-glycerol 3-phosphate + CoA in the cytosol_0. palmitoyl-1-acylglycerol-3-phosphate O-acyltransferase (EC 2.3.1.51), encoded by MEint885_CDS_1355 or MEint885_CDS_865 or MEint885_CDS_1552 or MEint885_CDS_948.
- 1,2-dihexadecanoyl-sn-glycerol 3-phosphate + CTP ⇌ PPi + CDP-1,2-dihexadecanoylglycerol in the cytosol_0. CDP-diacylglycerol synthetase (n-C16:0) (EC 2.7.7.41), encoded by MEint885_CDS_1581.
- Glycerol-3-phosphate + CDP-1,2-dihexadecanoylglycerol ⇌ Phosphatidylglycerophosphate dihexadecanoyl + CMP in the cytosol_0. Phosphatidylglycerol synthase (n-C16:0) (EC 2.7.8.5), encoded by MEint885_CDS_927 or MEint885_CDS_1669 or MEint885_CDS_1383.
- Isohexadecanoyllipoteichoic acid (n=24), linked, unsubstituted + 24 UDP-N-acetylglucosamine ⇌ 24 UDP + Isohexadecanoyllipoteichoic acid (n=24), linked, N-acetyl-D-glucosamine in the cytosol_0. isohexadecanoyl-lipoteichoic acid synthesis (n=24), linked, N-acetylglucosamine substituted (EC 2.7.8.-), encoded by MEint885_CDS_1237 or MEint885_CDS_981.
- 8-methyl-3-oxo-nonanoyl-ACP + H+ + NADPH ⇌ 8-methyl-3-hydroxy-nonanoyl-ACP + NADP in the cytosol_0. 8-methyl-3-oxo-nonanoyl-ACP:NADP+ oxidoreductase (EC 1.1.1.0), encoded by MEint885_CDS_1305 or MEint885_CDS_1466.
- Stearoyllipoteichoic acid (n=24), linked, unsubstituted + 24 UDP-N-acetylglucosamine ⇌ 24 UDP + Stearoyllipoteichoic acid (n=24), linked, N-acetyl-D-glucosamine in the cytosol_0. stearoyl-lipoteichoic acid synthesis (n=24), linked, N-acetylglucosamine substituted (EC 2.7.8.-), encoded by MEint885_CDS_1237 or MEint885_CDS_981.
- H+ + ATP + fa6 + CoA → AMP + PPi + fa6coa in the cytosol_0. FACOAL160(ISO) (EC 6.2.1.3), encoded by MEint885_CDS_1228.
- 1-isohexadecanoyl-sn-glycerol 3-phosphate + fa6coa → 1,2-diisohexadecanoyl-sn-glycerol 3-phosphate + CoA in the cytosol_0. isohexadecanoyl-1-acylglycerol-3-phosphate O-acyltransferase (EC 2.3.1.51), encoded by MEint885_CDS_1355 or MEint885_CDS_865 or MEint885_CDS_1552 or MEint885_CDS_948.
- 1,2-diisohexadecanoyl-sn-glycerol 3-phosphate + CTP ⇌ CDP-1,2-diisohexadecanoylglycerol + PPi in the cytosol_0. isohexadecanoyl-phosphatidate cytidylyltransferase (EC 2.7.7.41), encoded by MEint885_CDS_1581.
- CDP-1,2-diisohexadecanoylglycerol + Glycerol-3-phosphate ⇌ Diisohexadecanoylphosphatidylglycerophosphate + CMP in the cytosol_0. isohexadecanoyl-CDPdiacylglycerol:sn-glycerol-3-phosphate 3-phosphatidyltransferase (EC 2.7.8.5), encoded by MEint885_CDS_927 or MEint885_CDS_1669 or MEint885_CDS_1383.
- 9-methyl-3-oxo-decanoyl-ACP + H+ + NADPH ⇌ NADP + 9-methyl-3-hydroxy-decanoyl-ACP in the cytosol_0. 9-methyl-3-oxo-decanoyl-ACP:NADP+ oxidoreductase (EC 1.1.1.0), encoded by MEint885_CDS_1305 or MEint885_CDS_1466.
- Palmitoyllipoteichoic acid (n=24), linked, unsubstituted + 24 UDP-glucose ⇌ 24 UDP + Palmitoyllipoteichoic acid (n=24), linked, glucose substituted in the cytosol_0. palmitoyl-lipoteichoic acid synthesis (n=24), linked, glucose substituted (EC 2.4.1.52), encoded by MEint885_CDS_1225.
- Dihydrolipoamide + NAD ⇌ Lipoamide + H+ + NADH in the cytosol_0. Dihydrolipoamide:NAD+ oxidoreductase (EC 1.8.1.4), encoded by MEint885_CDS_1545.
- Isohexadecanoyllipoteichoic acid (n=24), linked, unsubstituted + 24 UDP-glucose ⇌ 24 UDP + Isohexadecanoyllipoteichoic acid (n=24), linked, glucose substituted in the cytosol_0. isohexadecanoyl-lipoteichoic acid synthesis (n=24), linked, glucose substituted (EC 2.4.1.52), encoded by MEint885_CDS_1225.
- Isotetradecanoyllipoteichoic acid (n=24), linked, unsubstituted + 24 UDP-glucose ⇌ Isotetradecanoyllipoteichoic acid (n=24), linked, glucose substituted + 24 UDP in the cytosol_0. isotetradecanoyl-lipoteichoic acid synthesis (n=24), linked, glucose substituted (EC 2.4.1.52), encoded by MEint885_CDS_1225.
- → RNA transcription in the cytosol_0. RNA transcription, encoded by unknown genes and MEint885_CDS_1131 and unknown genes and MEint885_CDS_1190 and unknown genes and MEint885_CDS_1180 and unknown genes.
- 1-hexadecanoyl-sn-glycerol 3-phosphate + Palmitoyl-ACP → ACP + 1,2-dihexadecanoyl-sn-glycerol 3-phosphate in the cytosol_0. 1-hexadecanoyl-sn-glycerol 3-phosphate O-acyltransferase (n-C16:0) (EC 2.3.1.51), encoded by MEint885_CDS_1355 or MEint885_CDS_865 or MEint885_CDS_1552 or MEint885_CDS_948.
- H+ + ATP + CoA + fa11 → AMP + fa11coa + PPi in the cytosol_0. FACOAL170(ISO) (EC 6.2.1.3), encoded by MEint885_CDS_1228.
- fa11coa + 1-isoheptadecanoyl-sn-glycerol 3-phosphate → 1,2-diisoheptadecanoyl-sn-glycerol 3-phosphate + CoA in the cytosol_0. isoheptadecanoyl-1-acylglycerol-3-phosphate O-acyltransferase (EC 2.3.1.51), encoded by MEint885_CDS_1355 or MEint885_CDS_865 or MEint885_CDS_1552 or MEint885_CDS_948.
- 1,2-diisoheptadecanoyl-sn-glycerol 3-phosphate + CTP ⇌ CDP-1,2-diisoheptadecanoylglycerol + PPi in the cytosol_0. isoheptadecanoyl-phosphatidate cytidylyltransferase (EC 2.7.7.41), encoded by MEint885_CDS_1581.
- CDP-1,2-diisoheptadecanoylglycerol + Glycerol-3-phosphate ⇌ Diisoheptadecanoylphosphatidylglycerophosphate + CMP in the cytosol_0. isoheptadecanoyl-CDPdiacylglycerol:sn-glycerol-3-phosphate 3-phosphatidyltransferase (EC 2.7.8.5), encoded by MEint885_CDS_927 or MEint885_CDS_1669 or MEint885_CDS_1383.
- Citrate ⇌ Isocitrate in the cytosol_0. citrate hydro-lyase (EC 4.2.1.3), encoded by unknown genes and (MEint885_CDS_1199 or MEint885_CDS_1212).
- 12-methyl-3-oxo-tridecanoyl-ACP + H+ + NADPH ⇌ NADP + 12-methyl-3-hydroxy-tridecanoyl-ACP in the cytosol_0. 12-methyl-3-oxo-tridecanoyl-ACP:NADP+ oxidoreductase (EC 1.1.1.0), encoded by MEint885_CDS_1305 or MEint885_CDS_1466.
- H+ + 6-methyl-3-oxo-octanoyl-ACP + NADPH ⇌ 6-methyl-3-hydroxy-octanoyl-ACP + NADP in the cytosol_0. 6-methyl-3-oxo-octanoyl-ACP:NADP+ oxidoreductase (EC 1.1.1.0), encoded by MEint885_CDS_1305 or MEint885_CDS_1466.
- H+ + 14-methyl-3-oxo-pentadecanoyl-ACP + NADPH ⇌ NADP + 14-methyl-3-hydroxy-pentadecanoyl-ACP in the cytosol_0. 14-methyl-3-oxo-pentadecanoyl-ACP:NADP+ oxidoreductase (EC 1.1.1.0), encoded by MEint885_CDS_1305 or MEint885_CDS_1466.
- Myristoyllipoteichoic acid (n=24), linked, unsubstituted + 24 UDP-glucose ⇌ Myristoyllipoteichoic acid (n=24), linked, glucose substituted + 24 UDP in the cytosol_0. myristoyl-lipoteichoic acid synthesis (n=24), linked, glucose substituted (EC 2.4.1.52), encoded by MEint885_CDS_1225.
- H+ + ATP + fa1 + CoA → AMP + PPi + fa1coa in the cytosol_0. FACOAL140(ISO) (EC 6.2.1.3), encoded by MEint885_CDS_1228.
- 1-isotetradecanoyl-sn-glycerol 3-phosphate + fa1coa → CoA + 1,2-diisotetradecanoyl-sn-glycerol 3-phosphate in the cytosol_0. isotetradecanoyl-1-acylglycerol-3-phosphate O-acyltransferase (EC 2.3.1.51), encoded by MEint885_CDS_1355 or MEint885_CDS_865 or MEint885_CDS_1552 or MEint885_CDS_948.
- 1,2-diisotetradecanoyl-sn-glycerol 3-phosphate + CTP ⇌ CDP-1,2-diisotetradecanoylglycerol + PPi in the cytosol_0. isotetradecanoyl-phosphatidate cytidylyltransferase (EC 2.7.7.41), encoded by MEint885_CDS_1581.
- Glycerol-3-phosphate + CDP-1,2-diisotetradecanoylglycerol ⇌ Diisotetradecanoylphosphatidylglycerophosphate + CMP in the cytosol_0. isotetradecanoyl-CDPdiacylglycerol:sn-glycerol-3-phosphate 3-phosphatidyltransferase (EC 2.7.8.5), encoded by MEint885_CDS_927 or MEint885_CDS_1669 or MEint885_CDS_1383.
- H+ + 4-methyl-3-oxo-pentanoyl-ACP + NADPH ⇌ NADP + 4-methyl-3-hydroxy-pentanoyl-ACP in the cytosol_0. 4-methyl-3-oxo-pentanoyl-ACP:NADP+ oxidoreductase (EC 1.1.1.0), encoded by MEint885_CDS_1305 or MEint885_CDS_1466.
- H+ + 2-C-methyl-D-erythritol2-4-cyclodiphosphate + NADH → H2O + NAD + 1-Hydroxy-2-methyl-2-butenyl 4-diphosphate in the cytosol_0. MECDPDH, encoded by MEint885_CDS_1604.
- Stearoyllipoteichoic acid (n=24), linked, unsubstituted + 24 UDP-glucose ⇌ 24 UDP + Stearoyllipoteichoic acid (n=24), linked, glucose substituted in the cytosol_0. stearoyl-lipoteichoic acid synthesis (n=24), linked, glucose substituted (EC 2.4.1.52), encoded by MEint885_CDS_1225.
- GMP + dATP ⇌ dADP + GDP in the cytosol_0. guanylate kinase (GMP:dATP) (EC 2.7.4.8), encoded by MEint885_CDS_1559.
- H+ + ATP + fa4 + CoA → AMP + fa4coa + PPi in the cytosol_0. FACOAL150(anteiso) (EC 6.2.1.3), encoded by MEint885_CDS_1228.
- fa4coa + 1-anteisopentadecanoyl-sn-glycerol 3-phosphate → 1,2-dianteisopentadecanoyl-sn-glycerol 3-phosphate + CoA in the cytosol_0. anteisopentadecanoyl-1-acylglycerol-3-phosphate O-acyltransferase (EC 2.3.1.51), encoded by MEint885_CDS_1355 or MEint885_CDS_865 or MEint885_CDS_1552 or MEint885_CDS_948.
- 1,2-dianteisopentadecanoyl-sn-glycerol 3-phosphate + CTP ⇌ PPi + CDP-1,2-dianteisopentadecanoylglycerol in the cytosol_0. anteisopentadecanoyl-phosphatidate cytidylyltransferase (EC 2.7.7.41), encoded by MEint885_CDS_1581.
- Glycerol-3-phosphate + CDP-1,2-dianteisopentadecanoylglycerol ⇌ Dianteisopentadecanoylphosphatidylglycerophosphate + CMP in the cytosol_0. anteisopentadecanoyl-CDPdiacylglycerol:sn-glycerol-3-phosphate 3-phosphatidyltransferase (EC 2.7.8.5), encoded by MEint885_CDS_927 or MEint885_CDS_1669 or MEint885_CDS_1383.
- Palmitoyllipoteichoic acid (n=24), linked, unsubstituted + 24 UDP-N-acetylglucosamine ⇌ 24 UDP + Palmitoyllipoteichoic acid (n=24), linked, N-acetyl-D-glucosamine in the cytosol_0. palmitoyl-lipoteichoic acid synthesis (n=24), linked, N-acetylglucosamine substituted (EC 2.7.8.-), encoded by MEint885_CDS_1237 or MEint885_CDS_981.
- Hexadecenoyl-ACP + 1-hexadec-9-enoyl-sn-glycerol 3-phosphate → ACP + 1,2-dihexadec-9-enoyl-sn-glycerol 3-phosphate in the cytosol_0. 1-hexadec-7-enoyl-sn-glycerol 3-phosphate O-acyltransferase (n-C16:1) (EC 2.3.1.51), encoded by MEint885_CDS_1355 or MEint885_CDS_865 or MEint885_CDS_1552 or MEint885_CDS_948.
- 1,2-dihexadec-9-enoyl-sn-glycerol 3-phosphate + CTP ⇌ PPi + CDP-1,2-dihexadec-9-enoylglycerol in the cytosol_0. CDP-diacylglycerol synthetase (n-C16:1) (EC 2.7.7.41), encoded by MEint885_CDS_1581.
- Glycerol-3-phosphate + CDP-1,2-dihexadec-9-enoylglycerol ⇌ Phosphatidylglycerophosphate dihexadec-9-enoyl + CMP in the cytosol_0. Phosphatidylglycerol synthase (n-C16:1) (EC 2.7.8.5), encoded by MEint885_CDS_927 or MEint885_CDS_1669 or MEint885_CDS_1383.
- Isotetradecanoyllipoteichoic acid (n=24), linked, unsubstituted + 24 UDP-N-acetylglucosamine ⇌ 24 UDP + Isotetradecanoyllipoteichoic acid (n=24), linked, N-acetyl-D-glucosamine in the cytosol_0. isotetradecanoyl-lipoteichoic acid synthesis (n=24), linked, N-acetylglucosamine substituted (EC 2.7.8.-), encoded by MEint885_CDS_1237 or MEint885_CDS_981.
- Inositol 1-phosphate ⇌ D-glucose-6-phosphate in the cytosol_0. 1L-myo-Inositol-1-phosphate lyase (isomerizing) (EC 5.5.1.4), encoded by MEint885_CDS_953 or MEint885_CDS_878.
- D-glucose-6-phosphate ⇌ D-fructose-6-phosphate in the cytosol_0. D-Glucose-6-phosphate ketol-isomerase (EC 5.3.1.9), encoded by MEint885_CDS_913.
- H+ + ATP + fa12 + CoA → fa12coa + AMP + PPi in the cytosol_0. FACOAL170(anteiso) (EC 6.2.1.3), encoded by MEint885_CDS_1228.
- 1-anteisoheptadecanoyl-sn-glycerol 3-phosphate + fa12coa → 1,2-dianteisoheptadecanoyl-sn-glycerol 3-phosphate + CoA in the cytosol_0. anteisoheptadecanoyl-1-acylglycerol-3-phosphate O-acyltransferase (EC 2.3.1.51), encoded by MEint885_CDS_1355 or MEint885_CDS_865 or MEint885_CDS_1552 or MEint885_CDS_948.
- 1,2-dianteisoheptadecanoyl-sn-glycerol 3-phosphate + CTP ⇌ CDP-1,2-dianteisoheptadecanoylglycerol + PPi in the cytosol_0. anteisoheptadecanoyl-phosphatidate cytidylyltransferase (EC 2.7.7.41), encoded by MEint885_CDS_1581.
- CDP-1,2-dianteisoheptadecanoylglycerol + Glycerol-3-phosphate ⇌ Dianteisoheptadecanoylphosphatidylglycerophosphate + CMP in the cytosol_0. anteisoheptadecanoyl-CDPdiacylglycerol:sn-glycerol-3-phosphate 3-phosphatidyltransferase (EC 2.7.8.5), encoded by MEint885_CDS_927 or MEint885_CDS_1669 or MEint885_CDS_1383.
- 13-methyl-3-oxo-tetra-decanoyl-ACP + H+ + NADPH ⇌ NADP + 13-methyl-3-hydroxy-tetra-decanoyl-ACP in the cytosol_0. 13-methyl-3-oxo-tetra-decanoyl-ACP:NADP+ oxidoreductase (EC 1.1.1.0), encoded by MEint885_CDS_1305 or MEint885_CDS_1466.
- Octadecanoyl-ACP + 1-octadecanoyl-sn-glycerol 3-phosphate → ACP + 1,2-dioctadecanoyl-sn-glycerol 3-phosphate in the cytosol_0. 1-octadecanoyl-sn-glycerol 3-phosphate O-acyltransferase (n-C18:0) (EC 2.3.1.51), encoded by MEint885_CDS_1355 or MEint885_CDS_865 or MEint885_CDS_1552 or MEint885_CDS_948.
- 1,2-dioctadecanoyl-sn-glycerol 3-phosphate + CTP ⇌ CDP-1,2-dioctadecanoylglycerol + PPi in the cytosol_0. CDP-diacylglycerol synthetase (n-C18:0) (EC 2.7.7.41), encoded by MEint885_CDS_1581.
- CDP-1,2-dioctadecanoylglycerol + Glycerol-3-phosphate ⇌ Phosphatidylglycerophosphate dioctadecanoyl + CMP in the cytosol_0. Phosphatidylglycerol synthase (n-C18:0) (EC 2.7.8.5), encoded by MEint885_CDS_927 or MEint885_CDS_1669 or MEint885_CDS_1383.
- Isoheptadecanoyllipoteichoic acid (n=24), linked, unsubstituted + 24 UDP-N-acetylglucosamine ⇌ Isoheptadecanoyllipoteichoic acid (n=24), linked, N-acetyl-D-glucosamine + 24 UDP in the cytosol_0. isoheptadecanoyl-lipoteichoic acid synthesis (n=24), linked, N-acetylglucosamine substituted (EC 2.7.8.-), encoded by MEint885_CDS_1237 or MEint885_CDS_981.
- ATP + NH3 + Undecaprenyl-diphospho-N-acetylmuramoyl-(N-acetylglucosamine)-L-alanyl-D-glutamyl-L-lysyl-D-alanyl-D-alanine → H+ + Phosphate + Undecaprenyl-diphospho-N-acetylmuramoyl-(N-acetylglucosamine)-L-alanyl-D-glutaminyl-L-lysyl-D-alanyl-D-alanine + ADP in the cytosol_0. Undecaprenyl-diphospho-N-acetylmuramoyl-(N-acetylglucosamine)- (EC 6.3.1.2), encoded by MEint885_CDS_868.
- H2O + NAD + Aminoacetaldehyde → 2 H+ + NADH + Glycine in the cytosol_0. aldehyde dehydrogenase (aminoacetaldehyde, NAD), encoded by MEint885_CDS_848 or MEint885_CDS_1699.
- gly-pro-L + H2O → H+ + L-Proline + Glycine in the cytosol_0. aminopeptidase, encoded by MEint885_CDS_1544 or MEint885_CDS_1296.
- H2O + Ala-Leu → L-Leucine + L-Alanine in the cytosol_0. aminopeptidase (EC 3.4.13.18), encoded by MEint885_CDS_1544 or MEint885_CDS_1296.
- 4-methyl-3-oxo-hexanoyl-ACP + H+ + NADPH ⇌ NADP + 4-methyl-3-hydroxy-hexanoyl-ACP in the cytosol_0. 4-methyl-3-oxo-hexanoyl-ACP:NADP+ oxidoreductase (EC 1.1.1.0), encoded by MEint885_CDS_1305 or MEint885_CDS_1466.
- Tetradecenoyl-ACP + 1-tetradec-7-enoyl-sn-glycerol 3-phosphate → ACP + 1,2-ditetradec-7-enoyl-sn-glycerol 3-phosphate in the cytosol_0. 1-tetradec-7-enoyl-sn-glycerol 3-phosphate O-acyltransferase (n-C14:1) (EC 2.3.1.51), encoded by MEint885_CDS_1355 or MEint885_CDS_865 or MEint885_CDS_1552 or MEint885_CDS_948.
- 1,2-ditetradec-7-enoyl-sn-glycerol 3-phosphate + CTP ⇌ PPi + CDP-1,2-ditetradec-7-enoylglycerol in the cytosol_0. CDP-diacylglycerol synthetase (n-C14:1) (EC 2.7.7.41), encoded by MEint885_CDS_1581.
- Glycerol-3-phosphate + CDP-1,2-ditetradec-7-enoylglycerol ⇌ Phosphatidylglycerophosphate ditetradec-7-enoyl + CMP in the cytosol_0. Phosphatidylglycerol synthase (n-C14:1) (EC 2.7.8.5), encoded by MEint885_CDS_927 or MEint885_CDS_1669 or MEint885_CDS_1383.
- octadecenoate + H+ + ATP + CoA → AMP + Octadecenoyl-CoA + PPi in the cytosol_0. fatty-acid--CoA ligase (octadecenoate) (EC 6.2.1.3), encoded by MEint885_CDS_1228.
- Anteisopentadecanoyllipoteichoic acid (n=24), linked, unsubstituted + 24 UDP-N-acetylglucosamine ⇌ 24 UDP + Anteisopentadecanoyllipoteichoic acid (n=24), linked, N-acetyl-D-glucosamine in the cytosol_0. anteisopentadecanoyl-lipoteichoic acid synthesis (n=24), linked, N-acetylglucosamine substituted (EC 2.7.8.-), encoded by MEint885_CDS_1237 or MEint885_CDS_981.
- Fumarate + 2-Demethylmenaquinol 8 ⇌ Succinate + 2-Demethylmenaquinone 8 in the cytosol_0. fumarate reductase (EC 1.3.99.1), encoded by (MEint885_CDS_1695 and MEint885_CDS_1694) or MEint885_CDS_1694.
- Fumarate + Menaquinol 8 ⇌ Succinate + Menaquinone 8 in the cytosol_0. fumarate reductase (EC 1.3.99.1), encoded by (MEint885_CDS_1695 and MEint885_CDS_1694) or MEint885_CDS_1694.
- S-Dihydroorotate + Menaquinone 8 → Orotate + Menaquinol 8 in the cytosol_0. dihydroorotic acid (menaquinone-8) (EC 1.3.3.1), encoded by MEint885_CDS_1555 and MEint885_CDS_1556.
- 6-methyl-3-oxo-heptanoyl-ACP + H+ + NADPH ⇌ NADP + 6-methyl-3-hydroxy-heptanoyl-ACP in the cytosol_0. 6-methyl-3-oxo-heptanoyl-ACP:NADP+ oxidoreductase (EC 1.1.1.0), encoded by MEint885_CDS_1305 or MEint885_CDS_1466.
- 15-methyl-3-oxo-hexa-decanoyl-ACP + H+ + NADPH ⇌ NADP + 15-methyl-3-hydroxy-hexa-decanoyl-ACP in the cytosol_0. 15-methyl-3-oxo-hexa-decanoyl-ACP:NADP+ oxidoreductase (EC 1.1.1.0), encoded by MEint885_CDS_1305 or MEint885_CDS_1466.
- 1-tetradecanoyl-sn-glycerol 3-phosphate + Myristoyl-ACP → 1,2-ditetradecanoyl-sn-glycerol 3-phosphate + ACP in the cytosol_0. 1-tetradecanoyl-sn-glycerol 3-phosphate O-acyltransferase (n-C14:0) (EC 2.3.1.51), encoded by MEint885_CDS_1355 or MEint885_CDS_865 or MEint885_CDS_1552 or MEint885_CDS_948.
- H+ + ATP + hexadecenoate + CoA → Hexadecenoyl-CoA + AMP + PPi in the cytosol_0. fatty-acid--CoA ligase (hexadecenoate), peroxisomal (EC 6.2.1.3), encoded by MEint885_CDS_1228.
- Isoheptadecanoyllipoteichoic acid (n=24), linked, unsubstituted + 24 UDP-glucose ⇌ 24 UDP + Isoheptadecanoyllipoteichoic acid (n=24), linked, glucose substituted in the cytosol_0. isoheptadecanoyl-lipoteichoic acid synthesis (n=24), linked, glucose substituted (EC 2.4.1.52), encoded by MEint885_CDS_1225.
- H+ + 7-methyl-3-oxo-octanoyl-ACP + NADPH ⇌ NADP + 7-methyl-3-hydroxy-octanoyl-ACP in the cytosol_0. 7-methyl-3-oxo-octanoyl-ACP:NADP+ oxidoreductase (EC 1.1.1.0), encoded by MEint885_CDS_1305 or MEint885_CDS_1466.
- 1-octadecanoyl-sn-glycerol 3-phosphate + strcoa → 1,2-dioctadecanoyl-sn-glycerol 3-phosphate + CoA in the cytosol_0. stearoyl-1-acylglycerol-3-phosphate O-acyltransferase (EC 2.3.1.51), encoded by MEint885_CDS_1355 or MEint885_CDS_865 or MEint885_CDS_1552 or MEint885_CDS_948.
- H+ + 14-methyl-3-oxo-hexa-decanoyl-ACP + NADPH ⇌ 14-methyl-3-hydroxy-hexa-decanoyl-ACP + NADP in the cytosol_0. 14-methyl-3-oxo-hexa-decanoyl-ACP:NADP+ oxidoreductase (EC 1.1.1.0), encoded by MEint885_CDS_1305 or MEint885_CDS_1466.
- Isopentadecanoyllipoteichoic acid (n=24), linked, unsubstituted + 24 UDP-N-acetylglucosamine ⇌ Isopentadecanoyllipoteichoic acid (n=24), linked, N-acetyl-D-glucosamine + 24 UDP in the cytosol_0. isopentadecanoyl-lipoteichoic acid synthesis (n=24), linked, N-acetylglucosamine substituted (EC 2.7.8.-), encoded by MEint885_CDS_1237 or MEint885_CDS_981.
- Succinylbenzoyl-CoA → 1-4-Dihydroxy-2-naphthoate + CoA in the cytosol_0. O-Succinylbenzoyl-CoA 1,4-dihydroxy-2-naphthoate-lyase (EC 4.1.3.36), encoded by MEint885_CDS_1001.
- H2O + 5-Hydroxyisourate → CO2 + (R)-Allantoin in the cytosol_0. rxn04132, encoded by unknown gene.
- H2O + 5-Hydroxyisourate → Allantoin + CO2 in the cytosol_0. rxn04133, encoded by unknown gene.
- H+ ⇌ H_b in the extracellular_0. EX H, no gene assigned.
- H2S2O3 + trdrd + O-Acetyl-L-serine → trdox + L-Cysteine + Sulfite + Acetate in the cytosol_0. cysteine synthase (Thiosulfate) (EC 2.5.1.47), encoded by MEint885_CDS_1233.
- trdox + H2O + Peptide-L-methionine ⇌ Peptide-L-methionine (R)-S-oxide + trdrd in the cytosol_0. peptide-methionine:thioredoxin-disulfide S-oxidoreductase (EC 1.8.4.12), encoded by MEint885_CDS_1335.
- 2-Hydroxyethyl-ThPP + 2-Oxobutyrate ⇌ 2-Aceto-2-hydroxybutanoate + TPP in the cytosol_0. (S)-2-Aceto-2-hydroxybutanoate pyruvate-lyase (carboxylating) (EC 2.2.1.6), encoded by MEint885_CDS_858 and unknown gene.
- ALCTT + TPP ⇌ 2-Hydroxyethyl-ThPP + Pyruvate in the cytosol_0. 2-Acetolactate pyruvate-lyase (carboxylating) (EC 2.2.1.6), encoded by MEint885_CDS_858 and unknown gene.

Genes: MEint885_CDS_1355, MEint885_CDS_865, MEint885_CDS_1552, MEint885_CDS_948, MEint885_CDS_1544, MEint885_CDS_1296, MEint885_CDS_1695, MEint885_CDS_1694, MEint885_CDS_1225, MEint885_CDS_848, MEint885_CDS_1699, MEint885_CDS_1305, MEint885_CDS_1466, MEint885_CDS_1581, MEint885_CDS_927, MEint885_CDS_1669, MEint885_CDS_1383, MEint885_CDS_1607, MEint885_CDS_1504, MEint885_CDS_1316, MEint885_CDS_913, MEint885_CDS_1143, MEint885_CDS_1233, MEint885_CDS_1237, MEint885_CDS_981, MEint885_CDS_1228, MEint885_CDS_868, MEint885_CDS_1434, MEint885_CDS_1416, MEint885_CDS_1636, MEint885_CDS_1105, MEint885_CDS_1141, MEint885_CDS_976, MEint885_CDS_1512, MEint885_CDS_1121, MEint885_CDS_1489, MEint885_CDS_1005, MEint885_CDS_1151, MEint885_CDS_1721, MEint885_CDS_1120, MEint885_CDS_1490, MEint885_CDS_855, MEint885_CDS_1482, MEint885_CDS_1537, MEint885_CDS_1565, MEint885_CDS_1350, MEint885_CDS_1118, MEint885_CDS_1690, MEint885_CDS_1720, MEint885_CDS_1047, MEint885_CDS_856, MEint885_CDS_1538, MEint885_CDS_1535, MEint885_CDS_1360, MEint885_CDS_854, MEint885_CDS_1634, MEint885_CDS_940, MEint885_CDS_1722, MEint885_CDS_970, MEint885_CDS_1279, MEint885_CDS_1049, MEint885_CDS_1187, MEint885_CDS_1004, MEint885_CDS_1256, MEint885_CDS_1519, MEint885_CDS_888, MEint885_CDS_1182, MEint885_CDS_1269, MEint885_CDS_1368, MEint885_CDS_1127, MEint885_CDS_1370, MEint885_CDS_1291, MEint885_CDS_1563, MEint885_CDS_1145, MEint885_CDS_1056, MEint885_CDS_1126, MEint885_CDS_1435, MEint885_CDS_1436, MEint885_CDS_1545, MEint885_CDS_858, MEint885_CDS_1131, MEint885_CDS_1190, MEint885_CDS_1180, MEint885_CDS_1199, MEint885_CDS_1212, MEint885_CDS_1604, MEint885_CDS_1559, MEint885_CDS_953, MEint885_CDS_878, MEint885_CDS_1492, MEint885_CDS_1328, MEint885_CDS_1335, MEint885_CDS_1555, MEint885_CDS_1556, MEint885_CDS_1001, MEint885_CDS_1633